One subsystem of Path2Models BMID000000141159, a genome-scale metabolic model of Bacteroides fragilis (strain YCH46): 4 reactions and 6 genes.
The model assigns no subsystems; reactions are grouped by the KEGG pathway of their KEGG reaction, so a group may be only a fragment of its pathway. Arrows are two-way because the pipeline did not curate directions.

1. Digalactosyl-diacylglycerol galactohydrolase, EC 3.2.1.22
   3-[alpha-D-galactosyl-(1->6)-beta-D-galactosyl]-1,2-diacyl-sn-glycerol + H2O <=> D-galactopyranose + 1,2-diacyl-3-beta-D-galactosyl-sn-glycerol  (intracellular)
   Genes: BF0287 or BF0550 or BF1485 or BF4391

2. acyl-CoA:1-acyl-sn-glycerol-3-phosphate 2-O-acyltransferase, EC 2.3.1.51
   a 1,2-diacylglycerol-3-phosphate + CoA <=> 1-acyl-sn-glycerol 3-phosphate + acyl-CoA  (intracellular)
   Genes: BF3148

3. ATP:1,2-diacylglycerol 3-phosphotransferase, EC 2.7.1.107
   H(+) + a 1,2-diacylglycerol-3-phosphate + ADP <=> ATP + 1,2-diacyl-sn-glycerol  (intracellular)
   Genes: BF2165

4. 1,2-diacyl-sn-glycerol 3-phosphate phosphohydrolase, EC 3.1.3.4, 3.1.3.81
   1,2-diacyl-sn-glycerol + phosphate <=> a 1,2-diacylglycerol-3-phosphate + H2O  (intracellular)
   Genes: BF2165

Subsystem: Glycerolipid metabolism